EMBL GEMs Agrobacterium fabrum str C58: Tyrosine, Tryptophan, and Phenylalanine Metabolism
Organism: Agrobacterium fabrum str C58
19 reactions and 26 genes.
The model file names no subsystems; reactions are grouped by the subsystem or pathway that their identifiers have in BiGG, VMH, KEGG or MetaCyc, so a group may be only a fragment of its pathway.

reaction | equation | compartment | EC | gene rule | PMID
DDPA: 3-deoxy-D-arabino-heptulosonate 7-phosphate synthetase | D-Erythrose 4-phosphate + H2O + Phosphoenolpyruvate -> 2-Dehydro-3-deoxy-D-arabino-heptonate 7-phosphate + Phosphate | cytosol | 2.5.1.54 | NP_354604.1 | -
DHQS: 3-dehydroquinate synthase | 2-Dehydro-3-deoxy-D-arabino-heptonate 7-phosphate -> 3-Dehydroquinate + Phosphate | cytosol | 4.2.3.4 | NP_356986.1 | -
DHQTi: 3-dehydroquinate dehydratase, irreversible | 3-Dehydroquinate -> 3-Dehydroshikimate + H2O | cytosol | 4.2.1.10 | NP_356127.2 | -
SHK3Dr: Shikimate dehydrogenase | 3-Dehydroshikimate + H+ + Nicotinamide adenine dinucleotide phosphate - reduced <-> Nicotinamide adenine dinucleotide phosphate + Shikimate | cytosol | 1.1.1.282 | NP_353043.2 or NP_356359.2 | -
SHKK: Shikimate kinase | ATP + Shikimate -> ADP + H+ + Shikimate 5-phosphate | cytosol | 2.7.1.71 | NP_356985.2 | -
PSCVT: 3-phosphoshikimate 1-carboxyvinyltransferase | Phosphoenolpyruvate + Shikimate 5-phosphate <-> 5-O-(1-Carboxyvinyl)-3-phosphoshikimate + Phosphate | cytosol | 2.5.1.19 | NP_353664.1 | -
CHORS: Chorismate synthase | 5-O-(1-Carboxyvinyl)-3-phosphoshikimate -> Chorismate + Phosphate | cytosol | 4.2.3.5 | NP_353778.2 | -
ANS: Anthranilate synthase | Chorismate + L-Glutamine -> Anthranilate + L-Glutamate + H+ + Pyruvate | cytosol | 4.1.3.27 | NP_355246.1 and NP_356717.2 | -
ANPRT: Anthranilate phosphoribosyltransferase | Anthranilate + 5-Phospho-alpha-D-ribose 1-diphosphate -> Diphosphate + N-(5-Phospho-D-ribosyl)anthranilate | cytosol | 2.4.2.18 | NP_354673.1 or NP_356717.2 | -
PRAIi: Phosphoribosylanthranilate isomerase (irreversible) | N-(5-Phospho-D-ribosyl)anthranilate -> 1-(2-Carboxyphenylamino)-1-deoxy-D-ribulose 5-phosphate | cytosol | 5.3.1.24 | NP_353057.1 | -
IGPS: Indole-3-glycerol-phosphate synthase | 1-(2-Carboxyphenylamino)-1-deoxy-D-ribulose 5-phosphate + H+ -> C'-(3-Indolyl)-glycerol 3-phosphate + CO2 + H2O | cytosol | 4.1.1.48 | NP_354674.2 | -
TRPS1: Tryptophan synthase (indoleglycerol phosphate) | C'-(3-Indolyl)-glycerol 3-phosphate + L-Serine -> Glyceraldehyde 3-phosphate + H2O + L-Tryptophan | cytosol | 4.2.1.20 | NP_353058.2 and NP_353059.2 | -
TRPS3: Tryptophan synthase (indoleglycerol phosphate) | C'-(3-Indolyl)-glycerol 3-phosphate -> Glyceraldehyde 3-phosphate + Indole | cytosol | 4.2.1.20 | NP_353059.2 | -
TRPS2: Tryptophan synthase (indole) | Indole + L-Serine -> H2O + L-Tryptophan | cytosol | 4.2.1.20 | NP_353058.2 | -
PHETA1: Phenylalanine transaminase | 2-Oxoglutarate + L-Phenylalanine <-> L-Glutamate + Phenylpyruvate | cytosol | 2.6.1.9 | NP_353080.2 or NP_353559.2 or NP_353893.2 or NP_354036.2 or NP_354830.1 or NP_355155.1 or NP_355905.1 or NP_356999.1 | -
TYRTA: Tyrosine transaminase | 2-Oxoglutarate + L-Tyrosine <-> 3-(4-Hydroxyphenyl)pyruvate + L-Glutamate | cytosol | 2.6.1.1, 2.6.1.5, 2.6.1.57 | NP_353080.2 or NP_353559.2 or NP_354036.2 or NP_354830.1 or NP_355155.1 or NP_355905.1 or NP_356999.1 | -
CHORM: Chorismate mutase | Chorismate -> Prephenate | cytosol | 5.4.99.5 | NP_355633.1 | -
PPND: Prephenate dehydrogenase | Nicotinamide adenine dinucleotide + Prephenate -> 3-(4-Hydroxyphenyl)pyruvate + CO2 + Nicotinamide adenine dinucleotide - reduced | cytosol | 1.3.1.12 | NP_355633.1 or NP_357000.2 | -
PPNDH: Prephenate dehydratase | H+ + Prephenate -> CO2 + H2O + Phenylpyruvate | cytosol | 4.2.1.91 | NP_353134.1 | -